SRR9205944.asm1 (Gibbons-Lab/2021_microbiome_course_data): Lysine metabolism
Organism: an organism or community that the file does not name
9 reactions and 4 genes.
The model file names no subsystems; reactions are grouped by the subsystem or pathway that their identifiers have in BiGG, VMH, KEGG or MetaCyc, so a group may be only a fragment of its pathway.

- L 2 Aminoadipate 6 semialdehyde + H2O + Nicotinamide adenine dinucleotide => L 2 Aminoadipate + 2 H+ + Nicotinamide adenine dinucleotide - reduced in the cytosol. L-aminoadipate-semialdehyde dehydrogenase (NADH) (EC 1.2.1.31), no gene assigned.
- 2 Oxoadipate + L-Glutamate <=> L 2 Aminoadipate + 2-Oxoglutarate in the cytosol. 2 aminoadipate transaminase (EC 2.6.1.39), encoded by k141_109_32.
- 5-Aminopentanoate + 2-Oxoglutarate <=> L-Glutamate + 5-Oxopentanoate in the cytosol. 5-aminopentanoate:2-oxoglutarate aminotransferase (EC 2.6.1.48), encoded by k141_9_186.
- H2O + Nicotinamide adenine dinucleotide + 5-Oxopentanoate <=> Glutarate + 2 H+ + Nicotinamide adenine dinucleotide - reduced in the cytosol. Glutarate-semialdehyde:NAD+ oxidoreductase (EC 1.2.1.20), no gene assigned.
- ATP + Coenzyme A + Glutarate => ADP + Glutaryl-CoA mitochondria + Phosphate in the cytosol. Glutaryl-CoA synthetase (EC 6.2.1.6), encoded by k141_36_290.
- S-Glutaryldihydrolipoamide + Coenzyme A <=> Dihydrolipoamide + Glutaryl-CoA mitochondria in the cytosol. Glutaryl CoAdihydrolipoamide S succinyltransferase (EC 2.3.1.61), encoded by k141_22_29.
- 1,5-Diaminopentane + 2-Oxoglutarate => L-Glutamate + H2O + H+ + Piperideine in the cytosol. Cadaverine aminotranferase, no gene assigned.
- 2 H2O + Nicotinamide adenine dinucleotide + Piperideine => 5-Aminopentanoate + H+ + Nicotinamide adenine dinucleotide - reduced in the cytosol. Piperideine dehydrogenase (EC 1.5.1), no gene assigned.
- 2 Oxoadipate + H+ + Lipoamide => S-Glutaryldihydrolipoamide + CO2 in the cytosol. 2 Oxoadipatelipoamde 2 oxidoreductase decarboxylating and acceptor succinylating (EC 1.2.4.2), encoded by k141_22_29.

Genes: k141_109_32, k141_9_186, k141_36_290, k141_22_29